One subsystem of Klebsiella_oxytoca_Metacyc (JunGeng/Microbiota-D3), a genome-scale metabolic model of Klebsiella oxytoca: 5 reactions and 9 genes.

1. 2,3-bisphosphoglycerate-independent phosphoglycerate mutase;2,3-bisphosphoglycerate-dependent phosphoglycerate mutase;cofactor-independent phosphoglycerate mutase, EC 5.4.2.12
   2-phospho-D-glycerate ⇌ 3-phospho-D-glycerate  (system)
   Genes: WP_014227235.1

2. phosphoglycerate kinase;3-phosphoglycerate kinase, EC 2.7.2.3
   ATP + 3-phospho-D-glycerate ⇌ ADP + 3-phospho-D-glyceroyl-phosphate  (system)
   Genes: WP_004125049.1

3. enolase;phosphoglycerate enolase;phosphopyruvate hydratase, EC 4.2.1.11
   2-phospho-D-glycerate ⇌ phosphoenolpyruvate + H2O  (system)
   Genes: WP_004124327.1 or WP_047722638.1

4. pyruvate kinase, EC 2.7.1.40
   ADP + phosphoenolpyruvate + H+ → ATP + pyruvate  (system)
   Genes: WP_004119183.1 or WP_047723544.1

5. pyruvate dehydrogenase
   CoA + NAD+ + pyruvate → acetyl-CoA + CO2 + NADH  (system)
   Genes: lpdA [WP_004098637.1] or WP_047723901.1 or WP_047724460.1

Genes: WP_014227235.1, WP_004124327.1, WP_047722638.1, lpdA, WP_047723901.1, WP_047724460.1, WP_004125049.1, WP_004119183.1, WP_047723544.1

Subsystem: 1-butanol autotrophic biosynthesis (engineered)